Glycerol-3-phosphate dehydrogenase [NAD(+)], cytoplasmic (gene GPD1, UniProt P21695, HMDBP00837, locus 12q12-q13); also called GPD-C, GPDH-C (part 113 of 162)

Organism: Homo sapiens

Pathways
De Novo Triacylglycerol Biosynthesis TG(20:0/24:0/24:1(15Z)) (SMP19008); De Novo Triacylglycerol Biosynthesis TG(20:0/24:1(15Z)/14:1(9Z)) (SMP19183); De Novo Triacylglycerol Biosynthesis TG(20:0/24:1(15Z)/16:1(9Z)) (SMP19184); De Novo Triacylglycerol Biosynthesis TG(20:0/24:1(15Z)/18:1(11Z)) (SMP19185); De Novo Triacylglycerol Biosynthesis TG(20:0/24:1(15Z)/18:1(9Z)) (SMP19186); De Novo Triacylglycerol Biosynthesis TG(20:0/24:1(15Z)/18:2(9Z,12Z)) (SMP19191); De Novo Triacylglycerol Biosynthesis TG(20:0/24:1(15Z)/18:3(6Z,9Z,12Z)) (SMP19192); De Novo Triacylglycerol Biosynthesis TG(20:0/24:1(15Z)/18:3(9Z,12Z,15Z)) (SMP19197); De Novo Triacylglycerol Biosynthesis TG(20:0/24:1(15Z)/18:4(6Z,9Z,12Z,15Z)) (SMP19198); De Novo Triacylglycerol Biosynthesis TG(20:0/24:1(15Z)/20:0) (SMP19180); De Novo Triacylglycerol Biosynthesis TG(20:0/24:1(15Z)/20:1(11Z)) (SMP19187); De Novo Triacylglycerol Biosynthesis TG(20:0/24:1(15Z)/20:2(11Z,14Z)) (SMP33906); De Novo Triacylglycerol Biosynthesis TG(20:0/24:1(15Z)/20:3(5Z,8Z,11Z)) (SMP19188); De Novo Triacylglycerol Biosynthesis TG(20:0/24:1(15Z)/20:3(8Z,11Z,14Z)) (SMP33907); De Novo Triacylglycerol Biosynthesis TG(20:0/24:1(15Z)/20:4(5Z,8Z,11Z,14Z)) (SMP19193); De Novo Triacylglycerol Biosynthesis TG(20:0/24:1(15Z)/20:4(8Z,11Z,14Z,17Z)) (SMP19199); De Novo Triacylglycerol Biosynthesis TG(20:0/24:1(15Z)/20:5(5Z,8Z,11Z,14Z,17Z)) (SMP19200); De Novo Triacylglycerol Biosynthesis TG(20:0/24:1(15Z)/22:0) (SMP19181); De Novo Triacylglycerol Biosynthesis TG(20:0/24:1(15Z)/22:1(13Z)) (SMP19189); De Novo Triacylglycerol Biosynthesis TG(20:0/24:1(15Z)/22:2(13Z,16Z)) (SMP19194); De Novo Triacylglycerol Biosynthesis TG(20:0/24:1(15Z)/22:4(7Z,10Z,13Z,16Z)) (SMP19195); De Novo Triacylglycerol Biosynthesis TG(20:0/24:1(15Z)/22:5(4Z,7Z,10Z,13Z,16Z)) (SMP19196); De Novo Triacylglycerol Biosynthesis TG(20:0/24:1(15Z)/22:5(7Z,10Z,13Z,16Z,19Z)) (SMP19201); De Novo Triacylglycerol Biosynthesis TG(20:0/24:1(15Z)/22:6(4Z,7Z,10Z,13Z,16Z,19Z)) (SMP19202); De Novo Triacylglycerol Biosynthesis TG(20:0/24:1(15Z)/24:0) (SMP19182); De Novo Triacylglycerol Biosynthesis TG(20:0/24:1(15Z)/24:1(15Z)) (SMP19190); De Novo Triacylglycerol Biosynthesis TG(20:0/8:0/10:0) (SMP26216); De Novo Triacylglycerol Biosynthesis TG(20:0/8:0/12:0) (SMP26261); De Novo Triacylglycerol Biosynthesis TG(20:0/8:0/13:0) (SMP26214); De Novo Triacylglycerol Biosynthesis TG(20:0/8:0/14:0) (SMP26145); De Novo Triacylglycerol Biosynthesis TG(20:0/8:0/15:0) (SMP26192); De Novo Triacylglycerol Biosynthesis TG(20:0/8:0/16:0) (SMP26185); De Novo Triacylglycerol Biosynthesis TG(20:0/8:0/17:0) (SMP26259); De Novo Triacylglycerol Biosynthesis TG(20:0/8:0/18:0) (SMP26266); De Novo Triacylglycerol Biosynthesis TG(20:0/8:0/19:0) (SMP26240); De Novo Triacylglycerol Biosynthesis TG(20:0/8:0/21:0) (SMP26144); De Novo Triacylglycerol Biosynthesis TG(20:0/8:0/22:0) (SMP26160); De Novo Triacylglycerol Biosynthesis TG(20:0/8:0/8:0) (SMP26273); De Novo Triacylglycerol Biosynthesis TG(20:0/8:0/a-13:0) (SMP33908); De Novo Triacylglycerol Biosynthesis TG(20:0/8:0/a-15:0) (SMP33909); De Novo Triacylglycerol Biosynthesis TG(20:0/8:0/a-17:0) (SMP33910); De Novo Triacylglycerol Biosynthesis TG(20:0/8:0/a-21:0) (SMP33911); De Novo Triacylglycerol Biosynthesis TG(20:0/8:0/a-25:0) (SMP33912); De Novo Triacylglycerol Biosynthesis TG(20:0/8:0/i-12:0) (SMP33913); De Novo Triacylglycerol Biosynthesis TG(20:0/8:0/i-13:0) (SMP33914); De Novo Triacylglycerol Biosynthesis TG(20:0/8:0/i-14:0) (SMP33915); De Novo Triacylglycerol Biosynthesis TG(20:0/8:0/i-15:0) (SMP33916); De Novo Triacylglycerol Biosynthesis TG(20:0/8:0/i-16:0) (SMP33917); De Novo Triacylglycerol Biosynthesis TG(20:0/8:0/i-17:0) (SMP33918); De Novo Triacylglycerol Biosynthesis TG(20:0/8:0/i-18:0) (SMP33919); De Novo Triacylglycerol Biosynthesis TG(20:0/8:0/i-19:0) (SMP33920); De Novo Triacylglycerol Biosynthesis TG(20:0/8:0/i-20:0) (SMP33921); De Novo Triacylglycerol Biosynthesis TG(20:0/8:0/i-21:0) (SMP33922); De Novo Triacylglycerol Biosynthesis TG(20:0/8:0/i-22:0) (SMP33923); De Novo Triacylglycerol Biosynthesis TG(20:0/8:0/i-24:0) (SMP33924); De Novo Triacylglycerol Biosynthesis TG(20:0/a-13:0/10:0) (SMP33925); De Novo Triacylglycerol Biosynthesis TG(20:0/a-13:0/12:0) (SMP33926); De Novo Triacylglycerol Biosynthesis TG(20:0/a-13:0/13:0) (SMP33927); De Novo Triacylglycerol Biosynthesis TG(20:0/a-13:0/14:0) (SMP33928); De Novo Triacylglycerol Biosynthesis TG(20:0/a-13:0/15:0) (SMP33929); De Novo Triacylglycerol Biosynthesis TG(20:0/a-13:0/16:0) (SMP33930); De Novo Triacylglycerol Biosynthesis TG(20:0/a-13:0/17:0) (SMP33931); De Novo Triacylglycerol Biosynthesis TG(20:0/a-13:0/18:0) (SMP33932); De Novo Triacylglycerol Biosynthesis TG(20:0/a-13:0/19:0) (SMP33933); De Novo Triacylglycerol Biosynthesis TG(20:0/a-13:0/21:0) (SMP33934); De Novo Triacylglycerol Biosynthesis TG(20:0/a-13:0/22:0) (SMP33935); De Novo Triacylglycerol Biosynthesis TG(20:0/a-13:0/8:0) (SMP33936); De Novo Triacylglycerol Biosynthesis TG(20:0/a-13:0/a-13:0) (SMP33937); De Novo Triacylglycerol Biosynthesis TG(20:0/a-13:0/a-15:0) (SMP33938); De Novo Triacylglycerol Biosynthesis TG(20:0/a-13:0/a-17:0) (SMP33939); De Novo Triacylglycerol Biosynthesis TG(20:0/a-13:0/a-21:0) (SMP33940); De Novo Triacylglycerol Biosynthesis TG(20:0/a-13:0/a-25:0) (SMP33941); De Novo Triacylglycerol Biosynthesis TG(20:0/a-13:0/i-12:0) (SMP33942); De Novo Triacylglycerol Biosynthesis TG(20:0/a-13:0/i-13:0) (SMP33943); De Novo Triacylglycerol Biosynthesis TG(20:0/a-13:0/i-14:0) (SMP33944); De Novo Triacylglycerol Biosynthesis TG(20:0/a-13:0/i-15:0) (SMP33945); De Novo Triacylglycerol Biosynthesis TG(20:0/a-13:0/i-16:0) (SMP33946); De Novo Triacylglycerol Biosynthesis TG(20:0/a-13:0/i-17:0) (SMP33947); De Novo Triacylglycerol Biosynthesis TG(20:0/a-13:0/i-18:0) (SMP33948); De Novo Triacylglycerol Biosynthesis TG(20:0/a-13:0/i-19:0) (SMP33949); De Novo Triacylglycerol Biosynthesis TG(20:0/a-13:0/i-20:0) (SMP33950); De Novo Triacylglycerol Biosynthesis TG(20:0/a-13:0/i-21:0) (SMP33951); De Novo Triacylglycerol Biosynthesis TG(20:0/a-13:0/i-22:0) (SMP33952); De Novo Triacylglycerol Biosynthesis TG(20:0/a-13:0/i-24:0) (SMP33953); De Novo Triacylglycerol Biosynthesis TG(20:0/a-15:0/10:0) (SMP33954); De Novo Triacylglycerol Biosynthesis TG(20:0/a-15:0/12:0) (SMP33955); De Novo Triacylglycerol Biosynthesis TG(20:0/a-15:0/13:0) (SMP33956); De Novo Triacylglycerol Biosynthesis TG(20:0/a-15:0/14:0) (SMP33957); De Novo Triacylglycerol Biosynthesis TG(20:0/a-15:0/15:0) (SMP33958); De Novo Triacylglycerol Biosynthesis TG(20:0/a-15:0/16:0) (SMP33959); De Novo Triacylglycerol Biosynthesis TG(20:0/a-15:0/17:0) (SMP33960); De Novo Triacylglycerol Biosynthesis TG(20:0/a-15:0/18:0) (SMP33961); De Novo Triacylglycerol Biosynthesis TG(20:0/a-15:0/19:0) (SMP33962); De Novo Triacylglycerol Biosynthesis TG(20:0/a-15:0/21:0) (SMP33963); De Novo Triacylglycerol Biosynthesis TG(20:0/a-15:0/22:0) (SMP33964); De Novo Triacylglycerol Biosynthesis TG(20:0/a-15:0/8:0) (SMP33965); De Novo Triacylglycerol Biosynthesis TG(20:0/a-15:0/a-13:0) (SMP33966); De Novo Triacylglycerol Biosynthesis TG(20:0/a-15:0/a-15:0) (SMP33967); De Novo Triacylglycerol Biosynthesis TG(20:0/a-15:0/a-17:0) (SMP33968); De Novo Triacylglycerol Biosynthesis TG(20:0/a-15:0/a-21:0) (SMP33969); De Novo Triacylglycerol Biosynthesis TG(20:0/a-15:0/a-25:0) (SMP33970); De Novo Triacylglycerol Biosynthesis TG(20:0/a-15:0/i-12:0) (SMP33971); De Novo Triacylglycerol Biosynthesis TG(20:0/a-15:0/i-13:0) (SMP33972); De Novo Triacylglycerol Biosynthesis TG(20:0/a-15:0/i-14:0) (SMP33973); De Novo Triacylglycerol Biosynthesis TG(20:0/a-15:0/i-15:0) (SMP33974); De Novo Triacylglycerol Biosynthesis TG(20:0/a-15:0/i-16:0) (SMP33975); De Novo Triacylglycerol Biosynthesis TG(20:0/a-15:0/i-17:0) (SMP33976); De Novo Triacylglycerol Biosynthesis TG(20:0/a-15:0/i-18:0) (SMP33977); De Novo Triacylglycerol Biosynthesis TG(20:0/a-15:0/i-19:0) (SMP33978); De Novo Triacylglycerol Biosynthesis TG(20:0/a-15:0/i-20:0) (SMP33979); De Novo Triacylglycerol Biosynthesis TG(20:0/a-15:0/i-21:0) (SMP33980); De Novo Triacylglycerol Biosynthesis TG(20:0/a-15:0/i-22:0) (SMP33981); De Novo Triacylglycerol Biosynthesis TG(20:0/a-15:0/i-24:0) (SMP33982); De Novo Triacylglycerol Biosynthesis TG(20:0/a-17:0/10:0) (SMP33983); De Novo Triacylglycerol Biosynthesis TG(20:0/a-17:0/12:0) (SMP33984); De Novo Triacylglycerol Biosynthesis TG(20:0/a-17:0/13:0) (SMP33985); De Novo Triacylglycerol Biosynthesis TG(20:0/a-17:0/14:0) (SMP33986); De Novo Triacylglycerol Biosynthesis TG(20:0/a-17:0/15:0) (SMP33987); De Novo Triacylglycerol Biosynthesis TG(20:0/a-17:0/16:0) (SMP33988); De Novo Triacylglycerol Biosynthesis TG(20:0/a-17:0/17:0) (SMP33989); De Novo Triacylglycerol Biosynthesis TG(20:0/a-17:0/18:0) (SMP33990); De Novo Triacylglycerol Biosynthesis TG(20:0/a-17:0/19:0) (SMP33991); De Novo Triacylglycerol Biosynthesis TG(20:0/a-17:0/21:0) (SMP33992); De Novo Triacylglycerol Biosynthesis TG(20:0/a-17:0/22:0) (SMP33993); De Novo Triacylglycerol Biosynthesis TG(20:0/a-17:0/8:0) (SMP33994); De Novo Triacylglycerol Biosynthesis TG(20:0/a-17:0/a-13:0) (SMP33995); De Novo Triacylglycerol Biosynthesis TG(20:0/a-17:0/a-15:0) (SMP33996); De Novo Triacylglycerol Biosynthesis TG(20:0/a-17:0/a-17:0) (SMP33997); De Novo Triacylglycerol Biosynthesis TG(20:0/a-17:0/a-21:0) (SMP33998); De Novo Triacylglycerol Biosynthesis TG(20:0/a-17:0/a-25:0) (SMP33999); De Novo Triacylglycerol Biosynthesis TG(20:0/a-17:0/i-12:0) (SMP34000); De Novo Triacylglycerol Biosynthesis TG(20:0/a-17:0/i-13:0) (SMP34001); De Novo Triacylglycerol Biosynthesis TG(20:0/a-17:0/i-14:0) (SMP34002); De Novo Triacylglycerol Biosynthesis TG(20:0/a-17:0/i-15:0) (SMP34003); De Novo Triacylglycerol Biosynthesis TG(20:0/a-17:0/i-16:0) (SMP34004); De Novo Triacylglycerol Biosynthesis TG(20:0/a-17:0/i-17:0) (SMP34005); De Novo Triacylglycerol Biosynthesis TG(20:0/a-17:0/i-18:0) (SMP34006); De Novo Triacylglycerol Biosynthesis TG(20:0/a-17:0/i-19:0) (SMP34007); De Novo Triacylglycerol Biosynthesis TG(20:0/a-17:0/i-20:0) (SMP34008); De Novo Triacylglycerol Biosynthesis TG(20:0/a-17:0/i-21:0) (SMP34009); De Novo Triacylglycerol Biosynthesis TG(20:0/a-17:0/i-22:0) (SMP34010); De Novo Triacylglycerol Biosynthesis TG(20:0/a-17:0/i-24:0) (SMP34011); De Novo Triacylglycerol Biosynthesis TG(20:0/a-21:0/10:0) (SMP34012); De Novo Triacylglycerol Biosynthesis TG(20:0/a-21:0/12:0) (SMP34013); De Novo Triacylglycerol Biosynthesis TG(20:0/a-21:0/13:0) (SMP34014); De Novo Triacylglycerol Biosynthesis TG(20:0/a-21:0/14:0) (SMP34015); De Novo Triacylglycerol Biosynthesis TG(20:0/a-21:0/15:0) (SMP34016); De Novo Triacylglycerol Biosynthesis TG(20:0/a-21:0/16:0) (SMP34017); De Novo Triacylglycerol Biosynthesis TG(20:0/a-21:0/17:0) (SMP34018); De Novo Triacylglycerol Biosynthesis TG(20:0/a-21:0/18:0) (SMP34019); De Novo Triacylglycerol Biosynthesis TG(20:0/a-21:0/19:0) (SMP34020); De Novo Triacylglycerol Biosynthesis TG(20:0/a-21:0/21:0) (SMP34021); De Novo Triacylglycerol Biosynthesis TG(20:0/a-21:0/22:0) (SMP34022); De Novo Triacylglycerol Biosynthesis TG(20:0/a-21:0/8:0) (SMP34023); De Novo Triacylglycerol Biosynthesis TG(20:0/a-21:0/a-13:0) (SMP34024); De Novo Triacylglycerol Biosynthesis TG(20:0/a-21:0/a-15:0) (SMP34025); De Novo Triacylglycerol Biosynthesis TG(20:0/a-21:0/a-17:0) (SMP34026); De Novo Triacylglycerol Biosynthesis TG(20:0/a-21:0/a-21:0) (SMP34027); De Novo Triacylglycerol Biosynthesis TG(20:0/a-21:0/a-25:0) (SMP34028); De Novo Triacylglycerol Biosynthesis TG(20:0/a-21:0/i-12:0) (SMP34029); De Novo Triacylglycerol Biosynthesis TG(20:0/a-21:0/i-13:0) (SMP34030); De Novo Triacylglycerol Biosynthesis TG(20:0/a-21:0/i-14:0) (SMP34031); De Novo Triacylglycerol Biosynthesis TG(20:0/a-21:0/i-15:0) (SMP34032); De Novo Triacylglycerol Biosynthesis TG(20:0/a-21:0/i-16:0) (SMP34033); De Novo Triacylglycerol Biosynthesis TG(20:0/a-21:0/i-17:0) (SMP34034); De Novo Triacylglycerol Biosynthesis TG(20:0/a-21:0/i-18:0) (SMP34035); De Novo Triacylglycerol Biosynthesis TG(20:0/a-21:0/i-19:0) (SMP34036); De Novo Triacylglycerol Biosynthesis TG(20:0/a-21:0/i-20:0) (SMP34037); De Novo Triacylglycerol Biosynthesis TG(20:0/a-21:0/i-21:0) (SMP34038); De Novo Triacylglycerol Biosynthesis TG(20:0/a-21:0/i-22:0) (SMP34039); De Novo Triacylglycerol Biosynthesis TG(20:0/a-21:0/i-24:0) (SMP34040); De Novo Triacylglycerol Biosynthesis TG(20:0/a-25:0/10:0) (SMP34041); De Novo Triacylglycerol Biosynthesis TG(20:0/a-25:0/12:0) (SMP34042); De Novo Triacylglycerol Biosynthesis TG(20:0/a-25:0/13:0) (SMP34043); De Novo Triacylglycerol Biosynthesis TG(20:0/a-25:0/14:0) (SMP34044); De Novo Triacylglycerol Biosynthesis TG(20:0/a-25:0/15:0) (SMP34045); De Novo Triacylglycerol Biosynthesis TG(20:0/a-25:0/16:0) (SMP34046); De Novo Triacylglycerol Biosynthesis TG(20:0/a-25:0/17:0) (SMP34047); De Novo Triacylglycerol Biosynthesis TG(20:0/a-25:0/18:0) (SMP34048); De Novo Triacylglycerol Biosynthesis TG(20:0/a-25:0/19:0) (SMP34049); De Novo Triacylglycerol Biosynthesis TG(20:0/a-25:0/21:0) (SMP34050); De Novo Triacylglycerol Biosynthesis TG(20:0/a-25:0/22:0) (SMP34051); De Novo Triacylglycerol Biosynthesis TG(20:0/a-25:0/8:0) (SMP34052); De Novo Triacylglycerol Biosynthesis TG(20:0/a-25:0/a-13:0) (SMP34053); De Novo Triacylglycerol Biosynthesis TG(20:0/a-25:0/a-15:0) (SMP34054); De Novo Triacylglycerol Biosynthesis TG(20:0/a-25:0/a-17:0) (SMP34055); De Novo Triacylglycerol Biosynthesis TG(20:0/a-25:0/a-21:0) (SMP34056); De Novo Triacylglycerol Biosynthesis TG(20:0/a-25:0/a-25:0) (SMP34057); De Novo Triacylglycerol Biosynthesis TG(20:0/a-25:0/i-12:0) (SMP34058); De Novo Triacylglycerol Biosynthesis TG(20:0/a-25:0/i-13:0) (SMP34059); De Novo Triacylglycerol Biosynthesis TG(20:0/a-25:0/i-14:0) (SMP34060); De Novo Triacylglycerol Biosynthesis TG(20:0/a-25:0/i-15:0) (SMP34061); De Novo Triacylglycerol Biosynthesis TG(20:0/a-25:0/i-16:0) (SMP34062); De Novo Triacylglycerol Biosynthesis TG(20:0/a-25:0/i-17:0) (SMP34063); De Novo Triacylglycerol Biosynthesis TG(20:0/a-25:0/i-18:0) (SMP34064); De Novo Triacylglycerol Biosynthesis TG(20:0/a-25:0/i-19:0) (SMP34065); De Novo Triacylglycerol Biosynthesis TG(20:0/a-25:0/i-20:0) (SMP34066); De Novo Triacylglycerol Biosynthesis TG(20:0/a-25:0/i-21:0) (SMP34067); De Novo Triacylglycerol Biosynthesis TG(20:0/a-25:0/i-22:0) (SMP34068); De Novo Triacylglycerol Biosynthesis TG(20:0/a-25:0/i-24:0) (SMP34069); De Novo Triacylglycerol Biosynthesis TG(20:0/i-12:0/10:0) (SMP34070); De Novo Triacylglycerol Biosynthesis TG(20:0/i-12:0/12:0) (SMP34071); De Novo Triacylglycerol Biosynthesis TG(20:0/i-12:0/13:0) (SMP34072); De Novo Triacylglycerol Biosynthesis TG(20:0/i-12:0/14:0) (SMP34073); De Novo Triacylglycerol Biosynthesis TG(20:0/i-12:0/15:0) (SMP34074); De Novo Triacylglycerol Biosynthesis TG(20:0/i-12:0/16:0) (SMP34075); De Novo Triacylglycerol Biosynthesis TG(20:0/i-12:0/17:0) (SMP34076); De Novo Triacylglycerol Biosynthesis TG(20:0/i-12:0/18:0) (SMP34077); De Novo Triacylglycerol Biosynthesis TG(20:0/i-12:0/19:0) (SMP34078); De Novo Triacylglycerol Biosynthesis TG(20:0/i-12:0/21:0) (SMP34079); De Novo Triacylglycerol Biosynthesis TG(20:0/i-12:0/22:0) (SMP34080); De Novo Triacylglycerol Biosynthesis TG(20:0/i-12:0/8:0) (SMP34081); De Novo Triacylglycerol Biosynthesis TG(20:0/i-12:0/a-13:0) (SMP34082); De Novo Triacylglycerol Biosynthesis TG(20:0/i-12:0/a-15:0) (SMP34083); De Novo Triacylglycerol Biosynthesis TG(20:0/i-12:0/a-17:0) (SMP34084); De Novo Triacylglycerol Biosynthesis TG(20:0/i-12:0/a-21:0) (SMP34085); De Novo Triacylglycerol Biosynthesis TG(20:0/i-12:0/a-25:0) (SMP34086); De Novo Triacylglycerol Biosynthesis TG(20:0/i-12:0/i-12:0) (SMP34087); De Novo Triacylglycerol Biosynthesis TG(20:0/i-12:0/i-13:0) (SMP34088); De Novo Triacylglycerol Biosynthesis TG(20:0/i-12:0/i-14:0) (SMP34089); De Novo Triacylglycerol Biosynthesis TG(20:0/i-12:0/i-15:0) (SMP34090); De Novo Triacylglycerol Biosynthesis TG(20:0/i-12:0/i-16:0) (SMP34091); De Novo Triacylglycerol Biosynthesis TG(20:0/i-12:0/i-17:0) (SMP34092); De Novo Triacylglycerol Biosynthesis TG(20:0/i-12:0/i-18:0) (SMP34093); De Novo Triacylglycerol Biosynthesis TG(20:0/i-12:0/i-19:0) (SMP34094); De Novo Triacylglycerol Biosynthesis TG(20:0/i-12:0/i-20:0) (SMP34095); De Novo Triacylglycerol Biosynthesis TG(20:0/i-12:0/i-21:0) (SMP34096); De Novo Triacylglycerol Biosynthesis TG(20:0/i-12:0/i-22:0) (SMP34097); De Novo Triacylglycerol Biosynthesis TG(20:0/i-12:0/i-24:0) (SMP34098); De Novo Triacylglycerol Biosynthesis TG(20:0/i-13:0/10:0) (SMP34099); De Novo Triacylglycerol Biosynthesis TG(20:0/i-13:0/12:0) (SMP34100); De Novo Triacylglycerol Biosynthesis TG(20:0/i-13:0/13:0) (SMP34101); De Novo Triacylglycerol Biosynthesis TG(20:0/i-13:0/14:0) (SMP34102); De Novo Triacylglycerol Biosynthesis TG(20:0/i-13:0/15:0) (SMP34103); De Novo Triacylglycerol Biosynthesis TG(20:0/i-13:0/16:0) (SMP34104); De Novo Triacylglycerol Biosynthesis TG(20:0/i-13:0/17:0) (SMP34105); De Novo Triacylglycerol Biosynthesis TG(20:0/i-13:0/18:0) (SMP34106); De Novo Triacylglycerol Biosynthesis TG(20:0/i-13:0/19:0) (SMP34107); De Novo Triacylglycerol Biosynthesis TG(20:0/i-13:0/21:0) (SMP34108); De Novo Triacylglycerol Biosynthesis TG(20:0/i-13:0/22:0) (SMP34109); De Novo Triacylglycerol Biosynthesis TG(20:0/i-13:0/8:0) (SMP34110); De Novo Triacylglycerol Biosynthesis TG(20:0/i-13:0/a-13:0) (SMP34111); De Novo Triacylglycerol Biosynthesis TG(20:0/i-13:0/a-15:0) (SMP34112); De Novo Triacylglycerol Biosynthesis TG(20:0/i-13:0/a-17:0) (SMP34113); De Novo Triacylglycerol Biosynthesis TG(20:0/i-13:0/a-21:0) (SMP34114); De Novo Triacylglycerol Biosynthesis TG(20:0/i-13:0/a-25:0) (SMP34115); De Novo Triacylglycerol Biosynthesis TG(20:0/i-13:0/i-12:0) (SMP34116); De Novo Triacylglycerol Biosynthesis TG(20:0/i-13:0/i-13:0) (SMP34117); De Novo Triacylglycerol Biosynthesis TG(20:0/i-13:0/i-14:0) (SMP34118); De Novo Triacylglycerol Biosynthesis TG(20:0/i-13:0/i-15:0) (SMP34119); De Novo Triacylglycerol Biosynthesis TG(20:0/i-13:0/i-16:0) (SMP34120); De Novo Triacylglycerol Biosynthesis TG(20:0/i-13:0/i-17:0) (SMP34121); De Novo Triacylglycerol Biosynthesis TG(20:0/i-13:0/i-18:0) (SMP34122); De Novo Triacylglycerol Biosynthesis TG(20:0/i-13:0/i-19:0) (SMP34123); De Novo Triacylglycerol Biosynthesis TG(20:0/i-13:0/i-20:0) (SMP34124); De Novo Triacylglycerol Biosynthesis TG(20:0/i-13:0/i-21:0) (SMP34125); De Novo Triacylglycerol Biosynthesis TG(20:0/i-13:0/i-22:0) (SMP34126); De Novo Triacylglycerol Biosynthesis TG(20:0/i-13:0/i-24:0) (SMP34127); De Novo Triacylglycerol Biosynthesis TG(20:0/i-14:0/10:0) (SMP34128); De Novo Triacylglycerol Biosynthesis TG(20:0/i-14:0/12:0) (SMP34129); De Novo Triacylglycerol Biosynthesis TG(20:0/i-14:0/13:0) (SMP34130); De Novo Triacylglycerol Biosynthesis TG(20:0/i-14:0/14:0) (SMP34131); De Novo Triacylglycerol Biosynthesis TG(20:0/i-14:0/15:0) (SMP34132); De Novo Triacylglycerol Biosynthesis TG(20:0/i-14:0/16:0) (SMP34133); De Novo Triacylglycerol Biosynthesis TG(20:0/i-14:0/17:0) (SMP34134); De Novo Triacylglycerol Biosynthesis TG(20:0/i-14:0/18:0) (SMP34135); De Novo Triacylglycerol Biosynthesis TG(20:0/i-14:0/19:0) (SMP34136); De Novo Triacylglycerol Biosynthesis TG(20:0/i-14:0/21:0) (SMP34137); De Novo Triacylglycerol Biosynthesis TG(20:0/i-14:0/22:0) (SMP34138); De Novo Triacylglycerol Biosynthesis TG(20:0/i-14:0/8:0) (SMP34139); De Novo Triacylglycerol Biosynthesis TG(20:0/i-14:0/a-13:0) (SMP34140); De Novo Triacylglycerol Biosynthesis TG(20:0/i-14:0/a-15:0) (SMP34141); De Novo Triacylglycerol Biosynthesis TG(20:0/i-14:0/a-17:0) (SMP34142); De Novo Triacylglycerol Biosynthesis TG(20:0/i-14:0/a-21:0) (SMP34143); De Novo Triacylglycerol Biosynthesis TG(20:0/i-14:0/a-25:0) (SMP34144); De Novo Triacylglycerol Biosynthesis TG(20:0/i-14:0/i-12:0) (SMP34145); De Novo Triacylglycerol Biosynthesis TG(20:0/i-14:0/i-13:0) (SMP34146); De Novo Triacylglycerol Biosynthesis TG(20:0/i-14:0/i-14:0) (SMP34147); De Novo Triacylglycerol Biosynthesis TG(20:0/i-14:0/i-15:0) (SMP34148); De Novo Triacylglycerol Biosynthesis TG(20:0/i-14:0/i-16:0) (SMP34149); De Novo Triacylglycerol Biosynthesis TG(20:0/i-14:0/i-17:0) (SMP34150); De Novo Triacylglycerol Biosynthesis TG(20:0/i-14:0/i-18:0) (SMP34151); De Novo Triacylglycerol Biosynthesis TG(20:0/i-14:0/i-19:0) (SMP34152); De Novo Triacylglycerol Biosynthesis TG(20:0/i-14:0/i-20:0) (SMP34153); De Novo Triacylglycerol Biosynthesis TG(20:0/i-14:0/i-21:0) (SMP34154); De Novo Triacylglycerol Biosynthesis TG(20:0/i-14:0/i-22:0) (SMP34155); De Novo Triacylglycerol Biosynthesis TG(20:0/i-14:0/i-24:0) (SMP34156); De Novo Triacylglycerol Biosynthesis TG(20:0/i-15:0/10:0) (SMP34157); De Novo Triacylglycerol Biosynthesis TG(20:0/i-15:0/12:0) (SMP34158); De Novo Triacylglycerol Biosynthesis TG(20:0/i-15:0/13:0) (SMP34159); De Novo Triacylglycerol Biosynthesis TG(20:0/i-15:0/14:0) (SMP34160); De Novo Triacylglycerol Biosynthesis TG(20:0/i-15:0/15:0) (SMP34161); De Novo Triacylglycerol Biosynthesis TG(20:0/i-15:0/16:0) (SMP34162); De Novo Triacylglycerol Biosynthesis TG(20:0/i-15:0/17:0) (SMP34163); De Novo Triacylglycerol Biosynthesis TG(20:0/i-15:0/18:0) (SMP34164); De Novo Triacylglycerol Biosynthesis TG(20:0/i-15:0/19:0) (SMP34165); De Novo Triacylglycerol Biosynthesis TG(20:0/i-15:0/21:0) (SMP34166); De Novo Triacylglycerol Biosynthesis TG(20:0/i-15:0/22:0) (SMP34167); De Novo Triacylglycerol Biosynthesis TG(20:0/i-15:0/8:0) (SMP34168); De Novo Triacylglycerol Biosynthesis TG(20:0/i-15:0/a-13:0) (SMP34169); De Novo Triacylglycerol Biosynthesis TG(20:0/i-15:0/a-15:0) (SMP34170); De Novo Triacylglycerol Biosynthesis TG(20:0/i-15:0/a-17:0) (SMP34171); De Novo Triacylglycerol Biosynthesis TG(20:0/i-15:0/a-21:0) (SMP34172); De Novo Triacylglycerol Biosynthesis TG(20:0/i-15:0/a-25:0) (SMP34173); De Novo Triacylglycerol Biosynthesis TG(20:0/i-15:0/i-12:0) (SMP34174); De Novo Triacylglycerol Biosynthesis TG(20:0/i-15:0/i-13:0) (SMP34175); De Novo Triacylglycerol Biosynthesis TG(20:0/i-15:0/i-14:0) (SMP34176); De Novo Triacylglycerol Biosynthesis TG(20:0/i-15:0/i-15:0) (SMP34177); De Novo Triacylglycerol Biosynthesis TG(20:0/i-15:0/i-16:0) (SMP34178); De Novo Triacylglycerol Biosynthesis TG(20:0/i-15:0/i-17:0) (SMP34179); De Novo Triacylglycerol Biosynthesis TG(20:0/i-15:0/i-18:0) (SMP34180); De Novo Triacylglycerol Biosynthesis TG(20:0/i-15:0/i-19:0) (SMP34181); De Novo Triacylglycerol Biosynthesis TG(20:0/i-15:0/i-20:0) (SMP34182); De Novo Triacylglycerol Biosynthesis TG(20:0/i-15:0/i-21:0) (SMP34183); De Novo Triacylglycerol Biosynthesis TG(20:0/i-15:0/i-22:0) (SMP34184); De Novo Triacylglycerol Biosynthesis TG(20:0/i-15:0/i-24:0) (SMP34185); De Novo Triacylglycerol Biosynthesis TG(20:0/i-16:0/10:0) (SMP34186); De Novo Triacylglycerol Biosynthesis TG(20:0/i-16:0/12:0) (SMP34187); De Novo Triacylglycerol Biosynthesis TG(20:0/i-16:0/13:0) (SMP34188); De Novo Triacylglycerol Biosynthesis TG(20:0/i-16:0/14:0) (SMP34189)